matlab_r5 (LabFisUFV/lista-GEM): 2-Oxocarboxylic acid metabolism
Organism: Yarrowia lipolytica CLIB122
54 reactions and 30 genes.

reaction | equation | compartment | EC | gene rule | PMID
2-methylcitrate synthase | H2O + oxaloacetate + propionyl-CoA => 2-methylcitrate + CoA + H+ | mitochondrion | 2.3.3.1 | YALI0E00638g or YALI0E02684g | -
2-oxo-4-methyl-3-carboxypentanoate decarboxylation | (2S)-2-isopropyl-3-oxosuccinate + H+ => 4-methyl-2-oxopentanoate + CO2 | mitochondrion | 2.6.1.42 | YALI0D01265g | -
leucine transaminase | 2-oxoglutarate + L-leucine <=> 4-methyl-2-oxopentanoate + L-glutamate | mitochondrion | 2.6.1.42 | YALI0D01265g | -
acteylornithine transaminase | 2-acetamido-5-oxopentanoate + L-glutamate => 2-oxoglutarate + N(2)-acetyl-L-ornithine | mitochondrion | 2.6.1.11 | YALI0D22847g | -
isoleucine transaminase | 2-oxoglutarate + L-isoleucine <=> (S)-3-methyl-2-oxopentanoate + L-glutamate | mitochondrion | 2.6.1.42 | YALI0D01265g | -
aspartate transaminase | L-glutamate + oxaloacetate => 2-oxoglutarate + L-aspartate | mitochondrion | 2.6.1.1 | YALI0B02178g or YALI0F29337g | -
L-alanine transaminase | 2-oxoglutarate + L-alanine <=> L-glutamate + pyruvate | mitochondrion | 2.6.1.2 | YALI0D06325g | -
N-acteylglutamate synthase | acetyl-CoA + L-glutamate => CoA + H+ + N-acetyl-L-glutamate | mitochondrion | 2.3.1.1, 2.3.1.35 | YALI0E13057g | -
acetylglutamate kinase | ATP + N-acetyl-L-glutamate => ADP + N-acetyl-L-gamma-glutamyl phosphate | mitochondrion | 1.2.1.38, 2.7.2.8 | YALI0B17666g | -
N-acetyl-g-glutamyl-phosphate reductase | H+ + N-acetyl-L-gamma-glutamyl phosphate + NADPH => 2-acetamido-5-oxopentanoate + NADP(+) + phosphate | mitochondrion | 1.2.1.38, 2.7.2.8 | YALI0B17666g | -
isocitrate dehydrogenase | isocitrate + NADP(+) => 2-oxoglutarate + CO2 + NADPH | mitochondrion | 1.1.1.42 | YALI0F04095g | -
L-erythro-4-hydroxyglutamate:2-oxoglutarate aminotransferase | 2-oxoglutarate + erythro-4-hydroxy-L-glutamic acid => L-glutamate + 4-hydroxy-2-oxoglutarate | mitochondrion | 2.6.1.1 | YALI0B02178g or YALI0F29337g | -
ornithine transacetylase | L-glutamate + N(2)-acetyl-L-ornithine => N-acetyl-L-glutamate + ornithine | mitochondrion | 2.3.1.1, 2.3.1.35 | YALI0E13057g | -
valine transaminase, mitochondiral | 2-oxoglutarate + L-valine <=> 3-methyl-2-oxobutanoate + L-glutamate | mitochondrion | 2.6.1.42 | YALI0D01265g | -
2-isopropylmalate synthase | 3-methyl-2-oxobutanoate + acetyl-CoA + H2O => CoA + H+ + 2-isopropylmalate | mitochondrion | 2.3.3.13 | YALI0B07447g | -
homocitrate synthase | 2-oxoglutarate + acetyl-CoA + H2O => CoA + H+ + homocitrate | mitochondrion | 2.3.3.14 | YALI0F31075g | -
2-methylcitrate dehydratase | homocitrate <=> but-1-ene-1,2,4-tricarboxylic acid + H2O | mitochondrion | 4.2.1.36 | YALI0E02728g | -
homoacontinate hydratase | but-1-ene-1,2,4-tricarboxylic acid + H2O <=> homoisocitrate | mitochondrion | 4.2.1.36 | YALI0E02728g | -
homoisocitrate dehydrogenase | homoisocitrate + NAD => 2-oxoadipic acid + CO2 + H+ + NADH | mitochondrion | 1.1.1.87 | YALI0D10593g | -
2-aceto-2-hydroxybutanoate synthase | 2-oxobutanoate + H+ + pyruvate => (S)-2-acetyl-2-hydroxybutanoate + CO2 | mitochondrion | 2.2.1.6 | YALI0C00253g or (YALI0C09636g and YALI0C00253g) | -
ketol-acid reductoisomerase (2-aceto-2-hydroxybutanoate) | (S)-2-acetyl-2-hydroxybutanoate + H+ + NADPH => (2R,3R)-2,3-dihydroxy-3-methylpentanoate + NADP(+) | mitochondrion | 1.1.1.86 | YALI0D03135g | -
dihydroxy-acid dehydratase (2,3-dihydroxy-3-methylpentanoate) | (2R,3R)-2,3-dihydroxy-3-methylpentanoate => (S)-3-methyl-2-oxopentanoate + H2O | mitochondrion | 4.2.1.9 | YALI0C23408g | -
acetolactate synthase | H+ + 2 pyruvate => 2-acetyllactic acid + CO2 | mitochondrion | 2.2.1.6 | YALI0C00253g or (YALI0C09636g and YALI0C00253g) | -
acetohydroxy acid isomeroreductase | 2-acetyllactic acid + H+ + NADPH => (R)-2,3-dihydroxy-3-methylbutanoate + NADP(+) | mitochondrion | 1.1.1.86 | YALI0D03135g | -
dihydroxy-acid dehydratase (2,3-dihydroxy-3-methylbutanoate) | (R)-2,3-dihydroxy-3-methylbutanoate => 3-methyl-2-oxobutanoate + H2O | mitochondrion | 4.2.1.9 | YALI0C23408g | -
3-isopropylmalate dehydratase | (2R,3S)-3-isopropylmalate <=> 2-isopropylmaleic acid + H2O | cytoplasm | 4.2.1.33 | YALI0B01364g | -
2-isopropylmalate hydratase | 2-isopropylmaleic acid + H2O <=> 2-isopropylmalate | cytoplasm | 4.2.1.33 | YALI0B01364g | -
3-isopropylmalate dehydrogenase | (2R,3S)-3-isopropylmalate + NAD => (2S)-2-isopropyl-3-oxosuccinate + H+ + NADH | cytoplasm | 1.1.1.85 | YALI0C00407g | -
2-oxo-4-methyl-3-carboxypentanoate decarboxylation | (2S)-2-isopropyl-3-oxosuccinate + H+ => 4-methyl-2-oxopentanoate + CO2 | cytoplasm | 2.6.1.42 | YALI0F19910g | -
leucine transaminase | 2-oxoglutarate + L-leucine <=> 4-methyl-2-oxopentanoate + L-glutamate | cytoplasm | 2.6.1.42 | YALI0F19910g | -
2-aminoadipate transaminase | 2-oxoadipic acid + L-glutamate <=> 2-oxoglutarate + L-2-aminoadipate | cytoplasm | 2.6.1.39, 2.6.1.57, 2.6.1.7 | YALI0E08360g or YALI0E20977g or YALI0E28787g | -
aspartate transaminase | 2-oxoglutarate + L-aspartate <=> L-glutamate + oxaloacetate | cytoplasm | 2.6.1.1 | YALI0B02178g or YALI0F29337g | -
isoleucine transaminase | 2-oxoglutarate + L-isoleucine <=> (S)-3-methyl-2-oxopentanoate + L-glutamate | cytoplasm | 2.6.1.42 | YALI0F19910g | -
phenylalanine transaminase | 2-oxoglutarate + L-phenylalanine <=> keto-phenylpyruvate + L-glutamate | cytoplasm | 2.6.1.39, 2.6.1.57 | YALI0E20977g | -
tyrosine transaminase | 3-(4-hydroxyphenyl)pyruvate + L-glutamate <=> 2-oxoglutarate + L-tyrosine | cytoplasm | 2.6.1.39, 2.6.1.57 | YALI0E20977g | -
L-erythro-4-hydroxyglutamate:2-oxoglutarate aminotransferase | 2-oxoglutarate + erythro-4-hydroxy-L-glutamic acid => L-glutamate + 4-hydroxy-2-oxoglutarate | cytoplasm | 2.6.1.1 | YALI0B02178g or YALI0F29337g | -
valine transaminase | 2-oxoglutarate + L-valine <=> 3-methyl-2-oxobutanoate + L-glutamate | cytoplasm | 2.6.1.42 | YALI0F19910g | -
2-isopropylmalate synthase | 3-methyl-2-oxobutanoate + acetyl-CoA + H2O => 2-isopropylmalate + CoA + H+ | cytoplasm | 2.3.3.13 | YALI0B07447g | -
tryptophan transaminase | 2-oxoglutarate + L-tryptophan => indole-3-pyruvate + L-glutamate | cytoplasm | 2.6.1.39, 2.6.1.57 | YALI0E20977g | -
aspartate kinase | ATP + L-aspartate => 4-phospho-L-aspartate + ADP | cytoplasm | 2.7.2.4 | YALI0D11704g | -
aspartate-semialdehyde dehydrogenase | 4-phospho-L-aspartate + H+ + NADPH => L-aspartate 4-semialdehyde + NADP(+) + phosphate | cytoplasm | 1.2.1.11 | YALI0D13596g | -
isocitrate dehydrogenase (NADP) | isocitrate + NADP(+) => 2-oxoglutarate + CO2 + NADPH | cytoplasm | 1.1.1.42 | YALI0F04095g | -
citrate synthase | acetyl-CoA + H2O + oxaloacetate => citrate + CoA + H+ | mitochondrion | 2.3.3.1 | YALI0E00638g or YALI0E02684g | -
citrate to cis-aconitate(3-) | citrate <=> cis-aconitate + H2O | mitochondrion | 4.2.1.3 | YALI0D09361g or YALI0E14949g | -
cis-aconitate(3-) to isocitrate | cis-aconitate + H2O <=> isocitrate | mitochondrion | 4.2.1.3 | YALI0D09361g or YALI0E14949g | -
isocitrate dehydrogenase (NAD+) | isocitrate + NAD => 2-oxoglutarate + CO2 + NADH | mitochondrion | 1.1.1.41 | YALI0D06303g or (YALI0E05137g and YALI0D06303g) or YALI0E05137g | -
citrate to cis-aconitate(3-), cytoplasmic | citrate <=> cis-aconitate + H2O | cytoplasm | 4.2.1.3 | YALI0D09361g or YALI0E14949g | -
cis-aconitate(3-) to isocitrate | cis-aconitate + H2O <=> isocitrate | cytoplasm | 4.2.1.3 | YALI0D09361g or YALI0E14949g | -
homocitrate synthase | 2-oxoglutarate + acetyl-CoA + H2O => CoA + H+ + homocitrate | nucleus | 2.3.3.14 | YALI0F31075g | -
isocitrate dehydrogenase (NADP+), peroxisomal | isocitrate + NADP(+) => 2-oxoglutarate + CO2 + NADPH | peroxisome | 1.1.1.42 | YALI0F04095g | -
aspartate transaminase | 2-oxoglutarate + L-aspartate <=> L-glutamate + oxaloacetate | peroxisome | 2.6.1.1 | YALI0B02178g or YALI0F29337g | -
tyrosine transaminase | 3-(4-hydroxyphenyl)pyruvate + L-glutamate => 2-oxoglutarate + L-tyrosine | peroxisome | 2.6.1.1 | YALI0B02178g or YALI0F29337g | -
L-erythro-4-hydroxyglutamate:2-oxoglutarate aminotransferase | 2-oxoglutarate + erythro-4-hydroxy-L-glutamic acid => 4-hydroxy-2-oxoglutarate + L-glutamate | peroxisome | 2.6.1.1 | YALI0B02178g or YALI0F29337g | -
citrate synthase, peroxisomal | acetyl-CoA + H2O + oxaloacetate => CoA + H+ + citrate | peroxisome | 2.3.3.16 | YALI0E00638g or YALI0E02684g | -